Fatty Acid Degradation in Levilactobacillus brevis
Subsystem of Lactobacillus brevis TMW 1.465 (Tjmoutinho/Lactobacillus), a genome-scale metabolic model of Levilactobacillus brevis. It holds 3 reactions and 6 genes.
The model file names no subsystems; reactions are grouped by the subsystem or pathway that their identifiers have in BiGG, VMH, KEGG or MetaCyc, so a group may be only a fragment of its pathway.

1. (S)-3-Hydroxybutanoyl-CoA:NAD+ oxidoreductase, EC 1.1.1.211, 1.1.1.35
   NAD + (S)-3-Hydroxybutyryl-CoA ⇌ NADH + H+ + Acetoacetyl-CoA  (cytosol)
   Genes: 1580__SBML_DOT5SBML_DOT__peg_._1477 or 1580__SBML_DOT5SBML_DOT__peg_._1477

2. Acetyl-CoA:acetyl-CoA C-acetyltransferase, EC 2.3.1.9
   2 Acetyl-CoA ⇌ CoA + Acetoacetyl-CoA  (cytosol)
   Genes: 1580__SBML_DOT5SBML_DOT__peg_._1220 or 1580__SBML_DOT5SBML_DOT__peg_._1220

3. primary_alcohol:NAD+ oxidoreductase, EC 1.1.1.1, 1.1.1.71
   NAD + 1-Alcohol ⇌ NADH + H+ + RCHO  (cytosol)
   Genes: 1580__SBML_DOT5SBML_DOT__peg_._1133 or 1580__SBML_DOT5SBML_DOT__peg_._1168 or 1580__SBML_DOT5SBML_DOT__peg_._1732 or 1580__SBML_DOT5SBML_DOT__peg_._1896